A KEGG organism pathway
Organism: Wolbachia endosymbiont of Listronotus oregonensis (Prokaryotes > Bacteria > Alphaproteobacteria > Wolbachia)
The steps and any description are KEGG's general ones. This genome's genes are matched to them by orthology.

Reaction sequence 1
(1) ADP => dADP. dADP + Thioredoxin disulfide + H2O <=> Thioredoxin + ADP (R02017, EC 1.17.4.1). Catalysed by ribonucleoside-diphosphate reductase alpha chain: NMD99_00525; ribonucleoside-diphosphate reductase beta chain: NMD99_06230.
(2) dADP <=> dATP. ATP + dADP <=> ADP + dATP (R01137, EC 2.7.4.6). Catalysed by nucleoside-diphosphate kinase: ndk (NMD99_04925).
(3) New starting compound: GDP => dGDP. dGDP + Thioredoxin disulfide + H2O <=> GDP + Thioredoxin (R02019, EC 1.17.4.1). Catalysed by ribonucleoside-diphosphate reductase alpha chain: NMD99_00525; ribonucleoside-diphosphate reductase beta chain: NMD99_06230.
(4) dGDP <=> dGTP. ATP + dGDP <=> ADP + dGTP (R01857, EC 2.7.4.6). Catalysed by nucleoside-diphosphate kinase: ndk.
(5) New starting compound: CDP => dCDP. dCDP + Thioredoxin disulfide + H2O <=> Thioredoxin + CDP (R02024, EC 1.17.4.1). Catalysed by ribonucleoside-diphosphate reductase alpha chain: NMD99_00525; ribonucleoside-diphosphate reductase beta chain: NMD99_06230.
(6) dCDP <=> dCTP. ATP + dCDP <=> ADP + dCTP (R02326, EC 2.7.4.6). Catalysed by nucleoside-diphosphate kinase: ndk.
(7) New starting compound: UDP <=> dUDP. dUDP + Thioredoxin disulfide + H2O <=> Thioredoxin + UDP (R02018, EC 1.17.4.1). Catalysed by ribonucleoside-diphosphate reductase alpha chain: NMD99_00525; ribonucleoside-diphosphate reductase beta chain: NMD99_06230.
(8) dUDP <=> dUTP. ATP + dUDP <=> ADP + dUTP (R02331, EC 2.7.4.6). Catalysed by nucleoside-diphosphate kinase: ndk.

Reaction sequence 2
(1) UDP <=> dUDP. Reaction R02018 (NMD99_00525, NMD99_06230), as in step 7 of reaction sequence 1.
(2) dUDP <=> dUTP. Reaction R02331 (ndk), as in step 8 of reaction sequence 1.
(3) dUTP => dUMP. dUTP + H2O <=> dUMP + Diphosphate (R02100, EC 3.6.1.23). Catalysed by dUTP diphosphatase: dut (NMD99_02080).
(4) dUMP => dTMP. 5,10-Methylenetetrahydrofolate + dUMP + NADPH + H+ <=> Tetrahydrofolate + dTMP + NADP+ (R06613, EC 2.1.1.148). Catalysed by thymidylate synthase (FAD): thyX (NMD99_04865).
(5) dTMP => dTDP. ATP + dTMP <=> ADP + dTDP (R02094, EC 2.7.4.9). Catalysed by dTMP kinase: tmk (NMD99_05960).
(6) dTDP <=> dTTP. ATP + dTDP <=> ADP + dTTP (R02093, EC 2.7.4.6). Catalysed by nucleoside-diphosphate kinase: ndk.

Reaction sequence 3
(1) IMP => Xanthosine 5'-phosphate. IMP + NAD+ + H2O <=> Xanthosine 5'-phosphate + NADH + H+ (R01130, EC 1.1.1.205). Catalysed by IMP dehydrogenase: guaB (NMD99_00580).
(2) Xanthosine 5'-phosphate => GMP. ATP + Xanthosine 5'-phosphate + Ammonia <=> AMP + Diphosphate + GMP (R01230, EC 6.3.5.2). Catalysed by GMP synthase (glutamine-hydrolysing): guaA (NMD99_02860). Alternatively: ATP + Xanthosine 5'-phosphate + L-Glutamine + H2O <=> AMP + Diphosphate + GMP + L-Glutamate (R01231, EC 6.3.5.2). Catalysed by GMP synthase (glutamine-hydrolysing): guaA.
(3) GMP <=> GDP. ATP + GMP <=> ADP + GDP (R00332, EC 2.7.4.8). Catalysed by guanylate kinase: gmk (NMD99_02815).
(4) GDP <=> GTP. ATP + GDP <=> ADP + GTP (R00330, EC 2.7.4.6). Catalysed by nucleoside-diphosphate kinase: ndk.

Reaction sequence 4
(1) UMP <=> UDP. ATP + UMP <=> ADP + UDP (R00158, EC 2.7.4.22). Catalysed by uridylate kinase: pyrH (NMD99_01750).
(2) UDP <=> UTP. ATP + UDP <=> ADP + UTP (R00156, EC 2.7.4.6). Catalysed by nucleoside-diphosphate kinase: ndk.
(3) UTP => CTP. ATP + UTP + Ammonia <=> ADP + Orthophosphate + CTP (R00571, EC 6.3.4.2). Catalysed by CTP synthase: NMD99_00125. Alternatively: ATP + UTP + L-Glutamine + H2O <=> ADP + Orthophosphate + CTP + L-Glutamate (R00573, EC 6.3.4.2). Catalysed by CTP synthase: NMD99_00125.
(4) CTP <=> CDP. ATP + CDP <=> ADP + CTP (R00570, EC 2.7.4.6). Catalysed by nucleoside-diphosphate kinase: ndk.

Reaction sequence 5
(1) IMP => N6-(1,2-Dicarboxyethyl)-AMP. GTP + IMP + L-Aspartate <=> GDP + Orthophosphate + N6-(1,2-Dicarboxyethyl)-AMP (R01135, EC 6.3.4.4). Catalysed by adenylosuccinate synthase: NMD99_01120.
(2) N6-(1,2-Dicarboxyethyl)-AMP => AMP. N6-(1,2-Dicarboxyethyl)-AMP <=> Fumarate + AMP (R01083, EC 4.3.2.2). Catalysed by adenylosuccinate lyase: purB (NMD99_02220).
(3) AMP <=> ADP. ATP + AMP <=> 2 ADP (R00127, EC 2.7.4.3). Catalysed by adenylate kinase: NMD99_02460.
(4) ADP <=> ATP. ATP + NDP <=> ADP + Nucleoside triphosphate (R00331, EC 2.7.4.6). Catalysed by nucleoside-diphosphate kinase: ndk.

Further reactions
  IMP => Inosine. IMP + H2O <=> Inosine + Orthophosphate (R01126, EC 3.1.3.5). Catalysed by 5'/3'-nucleotidase: surE (NMD99_07630).
  AMP => Adenosine. AMP + H2O <=> Adenosine + Orthophosphate (R00183, EC 3.1.3.5). Catalysed by 5'/3'-nucleotidase: surE.
  GMP => Guanosine. GMP + H2O <=> Guanosine + Orthophosphate (R01227, EC 3.1.3.5). Catalysed by 5'/3'-nucleotidase: surE.
  dGTP => Deoxyguanosine. dGTP + H2O <=> Deoxyguanosine + Triphosphate (R01856, EC 3.1.5.1). Catalysed by dGTPase: NMD99_07390.
  dGMP => Deoxyguanosine. dGMP + H2O <=> Deoxyguanosine + Orthophosphate (R01968, EC 3.1.3.5). Catalysed by 5'/3'-nucleotidase: surE.
  dGMP <=> dGDP. ATP + dGMP <=> ADP + dGDP (R02090, EC 2.7.4.8). Catalysed by guanylate kinase: gmk.
  UMP => Uridine. UMP + H2O <=> Uridine + Orthophosphate (R00963, EC 3.1.3.5). Catalysed by 5'/3'-nucleotidase: surE.
  CMP => Cytidine. CMP + H2O <=> Cytidine + Orthophosphate (R00511, EC 3.1.3.5). Catalysed by 5'/3'-nucleotidase: surE.
  dUMP => dUDP. ATP + dUMP <=> ADP + dUDP (R02098, EC 2.7.4.9). Catalysed by dTMP kinase: tmk.
  dUMP => Deoxyuridine. dUMP + H2O <=> Deoxyuridine + Orthophosphate (R02102, EC 3.1.3.5). Catalysed by 5'/3'-nucleotidase: surE.
  dCMP => Deoxycytidine. dCMP + H2O <=> Deoxycytidine + Orthophosphate (R01664, EC 3.1.3.5). Catalysed by 5'/3'-nucleotidase: surE.
  dCTP => dUTP. dCTP + H2O <=> dUTP + Ammonia (R02325, EC 3.5.4.13). Catalysed by dCTP deaminase: dcd (NMD99_00935).
  dTMP => Thymidine. dTMP + H2O <=> Thymidine + Orthophosphate (R01569, EC 3.1.3.5). Catalysed by 5'/3'-nucleotidase: surE.
  dTTP => dTMP. dTTP + H2O <=> dTMP + Diphosphate (R11323, EC 3.6.1.-). Catalysed by nucleoside triphosphate pyrophosphatase: NMD99_01145.
  Xanthosine 5'-phosphate => Xanthosine. Xanthosine 5'-phosphate + H2O <=> Xanthosine + Orthophosphate (R02719, EC 3.1.3.5). Catalysed by 5'/3'-nucleotidase: surE.
  UTP => UMP. UTP + H2O <=> UMP + Diphosphate (R00662, EC 3.6.1.-). Catalysed by nucleoside triphosphate pyrophosphatase: NMD99_01145.
  CTP => CMP. CTP + H2O <=> CMP + Diphosphate (R00515, EC 3.6.1.-). Catalysed by nucleoside triphosphate pyrophosphatase: NMD99_01145.
  dIDP <=> dITP. ATP + dIDP <=> ADP + dITP (R03530, EC 2.7.4.6). Catalysed by nucleoside-diphosphate kinase: ndk.
  2'-Deoxyinosine 5'-phosphate => Deoxyinosine. 2'-Deoxyinosine 5'-phosphate + H2O <=> Deoxyinosine + Orthophosphate (R12958, EC 3.1.3.5). Catalysed by 5'/3'-nucleotidase: surE.
  IDP <=> ITP. ATP + IDP <=> ADP + ITP (R00722, EC 2.7.4.6). Catalysed by nucleoside-diphosphate kinase: ndk.
  dAMP <=> dADP. ATP + dAMP <=> ADP + dADP (R01547, EC 2.7.4.3). Catalysed by adenylate kinase: NMD99_02460.
  dAMP => Deoxyadenosine. dAMP + H2O <=> Deoxyadenosine + Orthophosphate (R02088, EC 3.1.3.5). Catalysed by 5'/3'-nucleotidase: surE.

The pathway described above: Nucleotide metabolism - Wolbachia endosymbiont of Listronotus oregonensis
KEGG pathway welo01232
Class: Pathway map

Modules complete in this genome
  Adenine ribonucleotide biosynthesis, IMP => ADP,ATP (M00049)
  Guanine ribonucleotide biosynthesis, IMP => GDP,GTP (M00050)
  Pyrimidine ribonucleotide biosynthesis, UMP => UDP/UTP,CDP/CTP (M00052)
  Deoxyribonucleotide biosynthesis, ADP/GDP/CDP/UDP => dATP/dGTP/dCTP/dUTP (M00053)
  Pyrimidine deoxyribonucleotide biosynthesis, UDP => dTTP (M00938)
